Peptidoglycan biosynthesis in Xylella fastidiosa (strain M23)
Subsystem of Path2Models BMID000000141017, a genome-scale metabolic model of Xylella fastidiosa (strain M23). It holds 14 reactions and 20 genes.
The model assigns no subsystems; reactions are grouped by the KEGG pathway of their KEGG reaction, so a group may be only a fragment of its pathway. Arrows are two-way because the pipeline did not curate directions.

1. UDP-N-acetylmuramoyl-L-alanyl-D-glutamyl-meso-2,6-diaminoheptanedioate:D-alanyl-D-alanine ligase(ADP-forming), EC 6.3.2.10, 6.3.2.15
   H(+) + UDP-N-acetylmuramoyl-L-alanyl-D-glutamyl-6-carboxy-L-lysyl-D-alanyl-D-alanine + ADP + phosphate <-> UDP-N-acetylmuramoyl-L-alanyl-D-gamma-glutamyl-meso-2,6-diaminoheptanedioate(4-) + ATP + D-alanyl-D-alanine  (intracellular)
   Genes: XfasM23_1972 or MetaCyc_GJJI_2014_MONOMER
   KEGG R04617

2. D-alanine:D-alanine ligase (ADP-forming), EC 6.3.2.4
   H(+) + D-alanyl-D-alanine + ADP + phosphate <-> 2 D-alanine zwitterion + ATP  (intracellular)
   Genes: XfasM23_1967 or MetaCyc_GJJI_2009_MONOMER
   KEGG R01150

3. UDP-N-acetylmuramoyl-L-alanyl-D-glutamyl-L-lysine:alanyl-D-alanine ligase (ADP-forming), EC 6.3.2.10
   H(+) + ADP + UDP-N-acetyl-alpha-D-muramoyl-L-alanyl-gamma-D-glutamyl-L-lysyl-D-alanyl-D-alanine + phosphate <-> ATP + D-alanyl-D-alanine + UDP-N-acetylmuramoyl-L-alanyl-D-gamma-glutamyl-L-lysine(3-)  (intracellular)
   Genes: XfasM23_1972
   KEGG R04573

4. UDP-N-acetylmuramoyl-L-alanyl-D-glutamate:(L)-meso-2,6-diaminoheptanedioate gamma-ligase (ADP-forming), EC 6.3.2.13
   H(+) + UDP-N-acetylmuramoyl-L-alanyl-D-gamma-glutamyl-meso-2,6-diaminoheptanedioate(4-) + ADP + phosphate <-> ATP + meso-2,6-diaminopimelic acid dizwitterion + UDP-N-acetylmuramoyl-L-alanyl-D-glutamate(4-)  (intracellular)
   Genes: XfasM23_1973 or MetaCyc_GJJI_2015_MONOMER
   KEGG R02788

5. UDP-N-acetylmuramoyl-L-alanine:D-glutamate ligase(ADP-forming), EC 6.3.2.9
   H(+) + ADP + phosphate + UDP-N-acetylmuramoyl-L-alanyl-D-glutamate(4-) <-> UDP-N-acetylmuramoyl-L-alaninate(3-) + ATP + D-glutamate  (intracellular)
   Genes: XfasM23_0404 or MetaCyc_GJJI_426_MONOMER
   KEGG R02783

6. UDP-N-acetylmuramate:L-alanine ligase (ADP-forming), EC 6.3.2.8
   H(+) + UDP-N-acetylmuramoyl-L-alaninate(3-) + ADP + phosphate <-> ATP + L-alanine zwitterion + UDP-N-acetyl-alpha-D-muramate  (intracellular)
   Genes: XfasM23_1968 or MetaCyc_GJJI_2010_MONOMER
   KEGG R03193

7. UDP-N-acetylmuramate:NADP+ oxidoreductase, EC 1.1.1.158
   H(+) + NADH(2-) + UDP-N-acetyl-3-O-(1-carboxylatovinyl)-alpha-D-glucosamine <-> UDP-N-acetyl-alpha-D-muramate + NAD(+)  (intracellular)
   Genes: XfasM23_2059
   KEGG R03191

8. UDP-N-acetylmuramate:NADP+ oxidoreductase, EC 1.1.1.158
   H(+) + UDP-N-acetyl-3-O-(1-carboxylatovinyl)-alpha-D-glucosamine + NADPH <-> NADP(+) + UDP-N-acetyl-alpha-D-muramate  (intracellular)
   Genes: XfasM23_2059 or MetaCyc_GJJI_2103_MONOMER
   KEGG R03192

9. undecaprenyl-diphosphate phosphohydrolase, EC 3.6.1.27
   H2O + Undecaprenyl diphosphate <-> H(+) + ditrans,octacis-undecaprenyl phosphate + phosphate  (intracellular)
   Genes: XfasM23_1091 or MetaCyc_GJJI_1121_MONOMER
   KEGG R05627

10. UDPMurAc(oyl-L-Ala-D-gamma-Glu-L-Lys-D-Ala-D-Ala):undecaprenyl-phosphate phospho-N-acetylmuramoyl-pentapeptide-transferase, EC 2.7.8.13
   undecaprenyldiphosphonato-N-acetylmuramoyl-L-alanyl-D-gamma-glutamyl-L-lysyl-D-alanyl-D-alanine + UMP(2-) <-> UDP-N-acetyl-alpha-D-muramoyl-L-alanyl-gamma-D-glutamyl-L-lysyl-D-alanyl-D-alanine + ditrans,octacis-undecaprenyl phosphate  (intracellular)
   Genes: XfasM23_1971
   KEGG R05629

11. UDP-N-acetylmuramoyl-L-alanyl-gamma-D-glutamyl-meso-2,6-diaminopimeloyl-D-alanyl-D-alanine:undecaprenyl-phosphate phospho-N-acetylmuramoyl-pentapeptide-transferase, EC 2.7.8.13
   UDP-N-acetylmuramoyl-L-alanyl-D-glutamyl-6-carboxy-L-lysyl-D-alanyl-D-alanine + ditrans,octacis-undecaprenyl phosphate <-> N-acetylmuramoyl-L-alanyl-D-glutamyl-meso-2,6-diaminopimelyl-D-alanyl-D-alanine-diphosphoundecaprenol + UMP(2-)  (intracellular)
   Genes: XfasM23_1971 or MetaCyc_GJJI_2013_MONOMER
   KEGG R05630

12. UDP-N-acetyl-D-glucosamine:undecaprenyl-diphospho-N-acetylmuramoyl-L-alanyl-gamma-D-glutamyl-meso-2,6-diaminopimeloyl-D-alanyl-D-alanine 4-beta-N-acetylglucosaminlytransferase, EC 2.4.1.227
   H(+) + N-acetylmuramoyl-L-alanyl-D-glutamyl-meso-2,6-diaminopimelyl-D-alanyl-D-alanine-diphosphoundecaprenyl-N-acetylglucosamine + UDP <-> N-acetylmuramoyl-L-alanyl-D-glutamyl-meso-2,6-diaminopimelyl-D-alanyl-D-alanine-diphosphoundecaprenol + UDP-N-acetyl-alpha-D-glucosamine(2-)  (intracellular)
   Genes: XfasM23_1969 or MetaCyc_GJJI_2011_MONOMER
   KEGG R05032, R06174

13. Phosphoenolpyruvate:UDP-N-acetyl-D-glucosamine 1-carboxyvinyl-transferase, EC 2.5.1.7
   UDP-N-acetyl-alpha-D-glucosamine(2-) + phosphoenolpyruvate <-> UDP-N-acetyl-3-O-(1-carboxylatovinyl)-alpha-D-glucosamine + phosphate  (intracellular)
   Genes: XfasM23_0677 or MetaCyc_GJJI_705_MONOMER
   KEGG R00660

14. UDP-N-acetyl-D-glucosamine:N-acetyl-alpha-D-muramyl(oyl-L-Ala-gamma-D-Glu-L-Lys-D-Ala-D-Ala)-diphosphoundecaprenol 4-beta-N-acetylglucosaminlytransferase, EC 2.4.1.227
   H(+) + undecaprenyldiphosphonato-N-acetyl-(N-acetylglucosaminyl)muramoyl-L-alanyl-gamma-D-glutamyl-L-lysyl-D-alanyl-D-alanine + UDP <-> undecaprenyldiphosphonato-N-acetylmuramoyl-L-alanyl-D-gamma-glutamyl-L-lysyl-D-alanyl-D-alanine + UDP-N-acetyl-alpha-D-glucosamine(2-)  (intracellular)
   Genes: XfasM23_1969 or MetaCyc_GJJI_2011_MONOMER
   KEGG R05662, R06173

Genes: XfasM23_1972, MetaCyc_GJJI_2014_MONOMER, XfasM23_1973, MetaCyc_GJJI_2015_MONOMER, XfasM23_1968, MetaCyc_GJJI_2010_MONOMER, XfasM23_0404, MetaCyc_GJJI_426_MONOMER, XfasM23_1967, MetaCyc_GJJI_2009_MONOMER, XfasM23_0677, MetaCyc_GJJI_705_MONOMER, XfasM23_2059, MetaCyc_GJJI_2103_MONOMER, XfasM23_1091, MetaCyc_GJJI_1121_MONOMER, XfasM23_1969, MetaCyc_GJJI_2011_MONOMER, XfasM23_1971, MetaCyc_GJJI_2013_MONOMER